# Microbial metabolism in diverse environments - Propionibacterium acidifaciens
KEGG pathway pacd01120
Organism: Propionibacterium acidifaciens (Prokaryotes > Bacteria > Actinomycetota > Propionibacterium)
Derived from the reference map by orthology, which does not show that the pathway is active here.
Class: Pathway map

[Pentose phosphate pathway (Pentose phosphate cycle) (module M00004, complete in this genome)]
1. beta-D-Glucose 6-phosphate <=> D-Glucono-1,5-lactone 6-phosphate. beta-D-Glucose 6-phosphate + NADP+ <=> D-Glucono-1,5-lactone 6-phosphate + NADPH + H+ (R02736, EC 1.1.1.363, 1.1.1.49). Catalysed by glucose-6-phosphate 1-dehydrogenase: EGX94_10155. Alternatively: beta-D-Glucose 6-phosphate + NAD+ <=> D-Glucono-1,5-lactone 6-phosphate + NADH + H+ (R10907, EC 1.1.1.363). Catalysed by glucose-6-phosphate 1-dehydrogenase: EGX94_10155.
2. D-Glucono-1,5-lactone 6-phosphate <=> 6-Phospho-D-gluconate. D-Glucono-1,5-lactone 6-phosphate + H2O <=> 6-Phospho-D-gluconate (R02035, EC 3.1.1.31). Catalysed by 6-phosphogluconolactonase: pgl (EGX94_10145); 6-phosphogluconolactonase: EGX94_07440.
3. 6-Phospho-D-gluconate <=> D-Ribulose 5-phosphate. 6-Phospho-D-gluconate + NADP+ <=> D-Ribulose 5-phosphate + CO2 + NADPH + H+ (R01528, EC 1.1.1.44). Catalysed by 6-phosphogluconate dehydrogenase: gndA (EGX94_11370). Alternatively: 6-Phospho-D-gluconate + NAD+ <=> D-Ribulose 5-phosphate + CO2 + NADH + H+ (R10221, EC 1.1.1.343). Catalysed by 6-phosphogluconate dehydrogenase: gndA.
4. D-Ribulose 5-phosphate <=> D-Xylulose 5-phosphate (R01529, EC 5.1.3.1). Catalysed by ribulose-phosphate 3-epimerase: rpe (EGX94_12865).
5. From the product of step 3: D-Ribulose 5-phosphate <=> D-Ribose 5-phosphate. D-Ribose 5-phosphate <=> D-Ribulose 5-phosphate (R01056, EC 5.3.1.6). Catalysed by ribose 5-phosphate isomerase B: EGX94_08870.
6. D-Ribose 5-phosphate + D-Xylulose 5-phosphate <=> Sedoheptulose 7-phosphate + D-Glyceraldehyde 3-phosphate. Sedoheptulose 7-phosphate + D-Glyceraldehyde 3-phosphate <=> D-Ribose 5-phosphate + D-Xylulose 5-phosphate (R01641, EC 2.2.1.1). Catalysed by transketolase: EGX94_03385, EGX94_09285, EGX94_09290.
7. Sedoheptulose 7-phosphate + D-Glyceraldehyde 3-phosphate <=> D-Erythrose 4-phosphate + D-Fructose 6-phosphate (R08575, EC 2.2.1.2). Catalysed by transaldolase: EGX94_01685, EGX94_12325.
8. D-Erythrose 4-phosphate + D-Xylulose 5-phosphate <=> D-Fructose 6-phosphate + D-Glyceraldehyde 3-phosphate. D-Fructose 6-phosphate + D-Glyceraldehyde 3-phosphate <=> D-Erythrose 4-phosphate + D-Xylulose 5-phosphate (R01067, EC 2.2.1.1). Catalysed by transketolase: EGX94_03385, EGX94_09285, EGX94_09290.
9. D-Fructose 6-phosphate <=> alpha-D-Glucose 6-phosphate. alpha-D-Glucose 6-phosphate <=> D-Fructose 6-phosphate (R13199, EC 5.3.1.9). Catalysed by glucose-6-phosphate isomerase: EGX94_07735.
10. alpha-D-Glucose 6-phosphate <=> beta-D-Glucose 6-phosphate (R02739, EC 5.3.1.9). Catalysed by glucose-6-phosphate isomerase: EGX94_07735.

[Dissimilatory nitrate reduction, nitrate => ammonia (module M00530, complete in this genome)]
1. Nitrate <=> Nitrite. Nitrite + Acceptor + H2O <=> Nitrate + Reduced acceptor (R00798, EC 1.7.99.-). Catalysed by nitrate reductase / nitrite oxidoreductase, alpha subunit: EGX94_06945; nitrate reductase / nitrite oxidoreductase, beta subunit: narH (EGX94_06940); nitrate reductase gamma subunit: narI (EGX94_06930). Alternatively: Nitrate + Hydroquinone <=> Nitrite + Quinone + H2O (R09497, EC 1.7.5.1). Catalysed by nitrate reductase / nitrite oxidoreductase, alpha subunit: EGX94_06945; nitrate reductase / nitrite oxidoreductase, beta subunit: narH; nitrate reductase gamma subunit: narI.
2. Nitrite <=> Ammonia. Ammonia + 2 H2O + 6 Ferricytochrome c <=> Nitrite + 6 Ferrocytochrome c + 6 H+ (R05712, EC 1.7.2.2). Catalysed by nitrite reductase (cytochrome c-552): EGX94_01110; cytochrome c nitrite reductase small subunit: nrfH (EGX94_01105).

[Phosphate acetyltransferase-acetate kinase pathway, acetyl-CoA => acetate (module M00579, complete in this genome)]
1. Acetyl-CoA <=> Acetyl phosphate. Acetyl-CoA + Orthophosphate <=> CoA + Acetyl phosphate (R00230, EC 2.3.1.8). Catalysed by phosphate acetyltransferase: EGX94_06295.
2. Acetyl phosphate <=> Acetate. ATP + Acetate <=> ADP + Acetyl phosphate (R00315, EC 2.7.2.1). Catalysed by acetate kinase: EGX94_06300.

[Reductive citrate cycle (Arnon-Buchanan cycle) (module M00173, partly present)]
1. Acetyl-CoA <=> Pyruvate. 2 Reduced ferredoxin + Acetyl-CoA + CO2 + 2 H+ <=> 2 Oxidized ferredoxin + Pyruvate + CoA (R01196, EC 1.2.7.1, 1.2.7.11). Catalysed by 2-oxoglutarate/2-oxoacid ferredoxin oxidoreductase subunit alpha: EGX94_09315; 2-oxoglutarate/2-oxoacid ferredoxin oxidoreductase subunit beta: EGX94_09310; pyruvate-ferredoxin/flavodoxin oxidoreductase: nifJ (EGX94_05840), nifJ (EGX94_10690). Alternatively: Pyruvate + CoA + Oxidized flavodoxin <=> Acetyl-CoA + CO2 + Reduced flavodoxin (R10866, EC 1.2.8.1). Catalysed by pyruvate-ferredoxin/flavodoxin oxidoreductase: nifJ.
2. Pyruvate <=> Phosphoenolpyruvate. ATP + Pyruvate + Orthophosphate <=> AMP + Phosphoenolpyruvate + Diphosphate (R00206, EC 2.7.9.1). Catalysed by pyruvate, orthophosphate dikinase: EGX94_05200.
3. Phosphoenolpyruvate <=> Oxaloacetate. Reaction R00345. No gene is listed for this step.
4. Oxaloacetate <=> (S)-Malate. (S)-Malate + NAD+ <=> Oxaloacetate + NADH + H+ (R00342, EC 1.1.1.37). Catalysed by malate dehydrogenase: EGX94_10590.
5. (S)-Malate <=> Fumarate. (S)-Malate <=> Fumarate + H2O (R01082, EC 4.2.1.2). Catalysed by fumarate hydratase, class II: fumC (EGX94_03330).
6. Fumarate <=> Succinate. Quinone + Succinate <=> Hydroquinone + Fumarate (R02164, EC 1.3.5.1). Catalysed by succinate dehydrogenase flavoprotein subunit: EGX94_12045; succinate dehydrogenase iron-sulfur subunit: EGX94_12050; succinate dehydrogenase cytochrome b subunit: EGX94_12040.
7. Succinate <=> Succinyl-CoA. Reaction R00405. No gene is listed for this step.
8. Succinyl-CoA <=> 2-Oxoglutarate. 2 Reduced ferredoxin + Succinyl-CoA + CO2 + 2 H+ <=> 2 Oxidized ferredoxin + 2-Oxoglutarate + CoA (R01197, EC 1.2.7.11, 1.2.7.3). Catalysed by 2-oxoglutarate/2-oxoacid ferredoxin oxidoreductase subunit alpha: EGX94_09315; 2-oxoglutarate/2-oxoacid ferredoxin oxidoreductase subunit beta: EGX94_09310.
9. 2-Oxoglutarate <=> Isocitrate. Isocitrate + NADP+ <=> 2-Oxoglutarate + CO2 + NADPH + H+ (R00267, EC 1.1.1.42). Catalysed by isocitrate dehydrogenase: EGX94_10595.
10. Isocitrate <=> cis-Aconitate. Isocitrate <=> cis-Aconitate + H2O (R01900, EC 4.2.1.3). Catalysed by aconitate hydratase A / 2-methylisocitrate dehydratase: acnA (EGX94_01155).
11. cis-Aconitate <=> Citrate. Citrate <=> cis-Aconitate + H2O (R01325, EC 4.2.1.3). Catalysed by aconitate hydratase A / 2-methylisocitrate dehydratase: acnA.
12. Citrate <=> (3S)-Citryl-CoA. Reaction R01322. No gene is listed for this step.
13. (3S)-Citryl-CoA <=> Oxaloacetate + Acetyl-CoA. Reaction R00354. No gene is listed for this step.

[Reductive pentose phosphate cycle (Calvin cycle) (module M00165, partly present)]
1. CO2 + D-Ribulose 1,5-bisphosphate <=> 3-Phospho-D-glycerate. Reaction R00024. No gene is listed for this step.
2. 3-Phospho-D-glycerate <=> 3-Phospho-D-glyceroyl phosphate. ATP + 3-Phospho-D-glycerate <=> ADP + 3-Phospho-D-glyceroyl phosphate (R01512, EC 2.7.2.3). Catalysed by phosphoglycerate kinase: pgk (EGX94_10125).
3. 3-Phospho-D-glyceroyl phosphate <=> D-Glyceraldehyde 3-phosphate. D-Glyceraldehyde 3-phosphate + Orthophosphate + NAD+ <=> 3-Phospho-D-glyceroyl phosphate + NADH + H+ (R01061, EC 1.2.1.12). Catalysed by glyceraldehyde 3-phosphate dehydrogenase (phosphorylating): gap (EGX94_10120).
4. D-Glyceraldehyde 3-phosphate <=> Glycerone phosphate (R01015, EC 5.3.1.1). Catalysed by triosephosphate isomerase (TIM): EGX94_04615, EGX94_10130.
5. D-Glyceraldehyde 3-phosphate + Glycerone phosphate <=> D-Fructose 1,6-bisphosphate. D-Fructose 1,6-bisphosphate <=> Glycerone phosphate + D-Glyceraldehyde 3-phosphate (R01068, EC 4.1.2.13). Catalysed by fructose-bisphosphate aldolase, class I: EGX94_06395; fructose-bisphosphate aldolase, class II: EGX94_04620, EGX94_04900, EGX94_05430.
6. D-Fructose 1,6-bisphosphate <=> D-Fructose 6-phosphate. Reaction R00762. No gene is listed for this step.
7. D-Fructose 6-phosphate + D-Glyceraldehyde 3-phosphate <=> D-Erythrose 4-phosphate + D-Xylulose 5-phosphate. Reaction R01067 (EGX94_03385, EGX94_09285, EGX94_09290), as in step 8 of module M00004.
8. D-Erythrose 4-phosphate + Glycerone phosphate <=> Sedoheptulose 1,7-bisphosphate. Sedoheptulose 1,7-bisphosphate <=> Glycerone phosphate + D-Erythrose 4-phosphate (R01829, EC 4.1.2.13). Catalysed by fructose-bisphosphate aldolase, class I: EGX94_06395; fructose-bisphosphate aldolase, class II: EGX94_04620, EGX94_04900, EGX94_05430.
9. From the product of step 7: D-Erythrose 4-phosphate + D-Fructose 6-phosphate <=> Sedoheptulose 7-phosphate + D-Glyceraldehyde 3-phosphate. Reaction R08575 (EGX94_01685, EGX94_12325), as in step 7 of module M00004.
10. From the product of step 8: Sedoheptulose 1,7-bisphosphate <=> Sedoheptulose 7-phosphate. Reaction R01845. No gene is listed for this step.
11. Sedoheptulose 7-phosphate + D-Glyceraldehyde 3-phosphate <=> D-Ribose 5-phosphate + D-Xylulose 5-phosphate. Reaction R01641 (EGX94_03385, EGX94_09285, EGX94_09290), as in step 6 of module M00004.
12. D-Ribose 5-phosphate <=> D-Ribulose 5-phosphate. Reaction R01056 (EGX94_08870), as in step 5 of module M00004.
13. From the product of step 11: D-Xylulose 5-phosphate <=> D-Ribulose 5-phosphate. Reaction R01529 (rpe), as in step 4 of module M00004.
14. D-Ribulose 5-phosphate <=> D-Ribulose 1,5-bisphosphate. Reaction R01523. No gene is listed for this step.

[Semi-phosphorylative Entner-Doudoroff pathway, gluconate => glycerate-3P (module M00308, partly present)]
1. D-Gluconic acid <=> 2-Dehydro-3-deoxy-D-gluconate. Reaction R01538. No gene is listed for this step.
2. 2-Dehydro-3-deoxy-D-gluconate <=> 2-Dehydro-3-deoxy-6-phospho-D-gluconate. ATP + 2-Dehydro-3-deoxy-D-gluconate <=> ADP + 2-Dehydro-3-deoxy-6-phospho-D-gluconate (R01541, EC 2.7.1.45). Catalysed by 2-dehydro-3-deoxygluconokinase: EGX94_00775, EGX94_01600, EGX94_13090.
3. 2-Dehydro-3-deoxy-6-phospho-D-gluconate <=> D-Glyceraldehyde 3-phosphate + Pyruvate (R05605, EC 4.1.2.14). Catalysed by 2-dehydro-3-deoxyphosphogluconate aldolase / (4S)-4-hydroxy-2-oxoglutarate aldolase: EGX94_07725, eda (EGX94_13085).
4. D-Glyceraldehyde 3-phosphate <=> 3-Phospho-D-glyceroyl phosphate. Reaction R01061 (gap), as in step 3 of module M00165.
5. 3-Phospho-D-glyceroyl phosphate <=> 3-Phospho-D-glycerate. Reaction R01512 (pgk), as in step 2 of module M00165.

[Assimilatory sulfate reduction, sulfate => H2S (module M00176, partly present)]
1. Sulfate <=> Adenylyl sulfate. ATP + Sulfate <=> Diphosphate + Adenylyl sulfate (R00529, EC 2.7.7.4). Catalysed by sulfate adenylyltransferase subunit 1: EGX94_11530; sulfate adenylyltransferase subunit 2: cysD (EGX94_11535).
2. Adenylyl sulfate <=> 3'-Phosphoadenylyl sulfate. Reaction R00509. No gene is listed for this step.
3. 3'-Phosphoadenylyl sulfate <=> Sulfite. Thioredoxin + 3'-Phosphoadenylyl sulfate <=> Thioredoxin disulfide + Sulfite + Adenosine 3',5'-bisphosphate (R02021, EC 1.8.4.8). Catalysed by phosphoadenosine phosphosulfate reductase: EGX94_11540.
4. Sulfite <=> Hydrogen sulfide. Hydrogen sulfide + 6 Oxidized ferredoxin + 3 H2O <=> Sulfite + 6 Reduced ferredoxin + 6 H+ (R00859, EC 1.8.7.1). Catalysed by sulfite reductase (ferredoxin): EGX94_06525.

[Ascorbate degradation, ascorbate => D-xylulose-5P (module M00550, partly present)]
1. Ascorbate <=> L-Ascorbate 6-phosphate. Reaction R07671. No gene is listed for this step.
2. L-Ascorbate 6-phosphate <=> 3-Dehydro-L-gulonate 6-phosphate. Reaction R07677. No gene is listed for this step.
3. 3-Dehydro-L-gulonate 6-phosphate <=> L-Xylulose 5-phosphate. 3-Dehydro-L-gulonate 6-phosphate + H+ <=> L-Xylulose 5-phosphate + CO2 (R07125, EC 4.1.1.85). Catalysed by 3-dehydro-L-gulonate-6-phosphate decarboxylase: EGX94_01615.
4. L-Xylulose 5-phosphate <=> L-Ribulose 5-phosphate. L-Ribulose 5-phosphate <=> L-Xylulose 5-phosphate (R03244, EC 5.1.3.22). Catalysed by L-ribulose-5-phosphate 3-epimerase: EGX94_01610.
5. L-Ribulose 5-phosphate <=> D-Xylulose 5-phosphate (R05850, EC 5.1.3.4). Catalysed by L-ribulose-5-phosphate 4-epimerase: EGX94_01605.

[Further reactions]
Acetyl-CoA <=> Malonyl-CoA. ATP + Acetyl-CoA + HCO3- <=> ADP + Orthophosphate + Malonyl-CoA (R00742, EC 6.4.1.2). Catalysed by acetyl-CoA/propionyl-CoA/long-chain acyl-CoA carboxylase, biotin carboxylase, biotin carboxyl carrier protein: EGX94_10730.
Propenoyl-CoA <=> Propanoyl-CoA. Propanoyl-CoA + NADP+ <=> Propenoyl-CoA + NADPH + H+ (R00919, EC 1.3.1.-). Catalysed by acrylyl-CoA reductase (NADPH): EGX94_11220.
Propanoyl-CoA <=> (S)-Methylmalonyl-CoA. ATP + Propanoyl-CoA + HCO3- <=> ADP + Orthophosphate + (S)-Methylmalonyl-CoA (R01859, EC 6.4.1.3). Catalysed by acetyl-CoA/propionyl-CoA/long-chain acyl-CoA carboxylase, biotin carboxylase, biotin carboxyl carrier protein: EGX94_10730; propionyl-CoA/long-chain acyl-CoA carboxylase carboxyl transferase subunit: EGX94_10755.
(S)-Methylmalonyl-CoA <=> (R)-Methylmalonyl-CoA. (R)-Methylmalonyl-CoA <=> (S)-Methylmalonyl-CoA (R02765, EC 5.1.99.1). Catalysed by methylmalonyl-CoA/ethylmalonyl-CoA epimerase: mce (EGX94_00175).
(R)-Methylmalonyl-CoA <=> Succinyl-CoA (R00833, EC 5.4.99.2). Catalysed by methylmalonyl-CoA mutase: mutA (EGX94_08690), EGX94_08695.
Acetoacetyl-CoA <=> Acetyl-CoA. 2 Acetyl-CoA <=> CoA + Acetoacetyl-CoA (R00238, EC 2.3.1.9). Catalysed by acetyl-CoA C-acetyltransferase: EGX94_06185.
(2S)-Ethylmalonyl-CoA <=> (2R)-Ethylmalonyl-CoA (R09979, EC 5.1.99.1). Catalysed by methylmalonyl-CoA/ethylmalonyl-CoA epimerase: mce.
Oxaloacetate + Acetyl-CoA <=> Citrate. Citrate + CoA <=> Acetyl-CoA + H2O + Oxaloacetate (R00351, EC 2.3.3.1). Catalysed by citrate synthase: EGX94_07270.
Isocitrate <=> Oxalosuccinate. Isocitrate + NADP+ <=> Oxalosuccinate + NADPH + H+ (R01899, EC 1.1.1.42). Catalysed by isocitrate dehydrogenase: EGX94_10595.
Oxalosuccinate <=> 2-Oxoglutarate. Oxalosuccinate <=> 2-Oxoglutarate + CO2 (R00268, EC 1.1.1.42). Catalysed by isocitrate dehydrogenase: EGX94_10595.
2-Oxoglutarate <=> L-Glutamate. L-Glutamate + NADP+ + H2O <=> 2-Oxoglutarate + Ammonia + NADPH + H+ (R00248, EC 1.4.1.4). Catalysed by glutamate dehydrogenase (NADP+): EGX94_05275.
Glycine <=> L-Serine. 5,10-Methylenetetrahydrofolate + Glycine + H2O <=> Tetrahydrofolate + L-Serine (R00945, EC 2.1.2.1). Catalysed by glycine hydroxymethyltransferase: EGX94_04545.
Hydroxypyruvate <=> D-Glycerate. D-Glycerate + NAD+ <=> Hydroxypyruvate + NADH + H+ (R01388, EC 1.1.1.26). Catalysed by glyoxylate reductase: EGX94_03325.
D-Glycerate <=> 2-Phospho-D-glycerate. D-Glycerate + ATP <=> 2-Phospho-D-glycerate + ADP (R08572, EC 2.7.1.165). Catalysed by glycerate 2-kinase: EGX94_02840, EGX94_07205, EGX94_12175.
2-Phospho-D-glycerate <=> Phosphoenolpyruvate. 2-Phospho-D-glycerate <=> Phosphoenolpyruvate + H2O (R00658, EC 4.2.1.11). Catalysed by enolase 1/2/3: EGX94_03745.
2-(1,2-Epoxy-1,2-dihydrophenyl)acetyl-CoA <=> 2-Oxepin-2(3H)-ylideneacetyl-CoA (R09837, EC 5.3.3.18). Catalysed by 2-(1,2-epoxy-1,2-dihydrophenyl)acetyl-CoA isomerase: EGX94_04090.
3-Oxo-5,6-dehydrosuberyl-CoA <=> 5-Carboxy-2-pentenoyl-CoA. 3-Oxo-5,6-dehydrosuberyl-CoA + CoA <=> 5-Carboxy-2-pentenoyl-CoA + Acetyl-CoA (R09839, EC 2.3.1.223). Catalysed by 2-(1,2-epoxy-1,2-dihydrophenyl)acetyl-CoA isomerase: EGX94_04090.
Formate + Tetrahydrofolate <=> 10-Formyltetrahydrofolate. Tetrahydrofolate + Formate + ATP <=> ADP + Orthophosphate + 10-Formyltetrahydrofolate (R00943, EC 6.3.4.3). Catalysed by formate--tetrahydrofolate ligase: EGX94_09045.
10-Formyltetrahydrofolate <=> 5,10-Methenyltetrahydrofolate. 5,10-Methenyltetrahydrofolate + H2O <=> 10-Formyltetrahydrofolate + H+ (R01655, EC 3.5.4.9). Catalysed by methylenetetrahydrofolate dehydrogenase (NADP+) / methenyltetrahydrofolate cyclohydrolase: EGX94_10570.
5,10-Methenyltetrahydrofolate <=> 5,10-Methylenetetrahydrofolate. 5,10-Methylenetetrahydrofolate + NADP+ <=> 5,10-Methenyltetrahydrofolate + NADPH (R01220, EC 1.5.1.5). Catalysed by methylenetetrahydrofolate dehydrogenase (NADP+) / methenyltetrahydrofolate cyclohydrolase: EGX94_10570.
5,10-Methylenetetrahydrofolate <=> 5-Methyltetrahydrofolate. 5-Methyltetrahydrofolate + NAD+ <=> 5,10-Methylenetetrahydrofolate + NADH + H+ (R07168, EC 1.5.1.54). Catalysed by methylenetetrahydrofolate reductase (NADH): EGX94_09760.
(2R)-3-Sulfolactate <=> 3-Sulfopyruvate. (2R)-3-Sulfolactate + NAD+ <=> 3-Sulfopyruvate + NADH + H+ (R07136, EC 1.1.1.37). Catalysed by malate dehydrogenase: EGX94_10590.
L-Aspartate <=> 4-Phospho-L-aspartate. ATP + L-Aspartate <=> ADP + 4-Phospho-L-aspartate (R00480, EC 2.7.2.4). Catalysed by aspartate kinase: EGX94_07940.
4-Phospho-L-aspartate <=> L-Aspartate 4-semialdehyde. L-Aspartate 4-semialdehyde + Orthophosphate + NADP+ <=> 4-Phospho-L-aspartate + NADPH + H+ (R02291, EC 1.2.1.11). Catalysed by aspartate-semialdehyde dehydrogenase: EGX94_08465.
D-Galacturonate <=> D-Tagaturonate (R01983, EC 5.3.1.12). Catalysed by glucuronate isomerase: EGX94_11385.
3-Oxopropanoate <=> Acetyl-CoA. 3-Oxopropanoate + CoA + NAD+ <=> Acetyl-CoA + CO2 + NADH + H+ (R00705, EC 1.2.1.18, 1.2.1.27). Catalysed by malonate-semialdehyde dehydrogenase (acetylating) / methylmalonate-semialdehyde dehydrogenase: mmsA (EGX94_12430).
3-Oxopropanoate <=> Acetyl-CoA. 3-Oxopropanoate + CoA + NADP+ <=> Acetyl-CoA + CO2 + NADPH + H+ (R00706, EC 1.2.1.18). Catalysed by malonate-semialdehyde dehydrogenase (acetylating) / methylmalonate-semialdehyde dehydrogenase: mmsA.
D-Fructose 6-phosphate <=> D-Fructose 1,6-bisphosphate. ATP + D-Fructose 6-phosphate <=> ADP + D-Fructose 1,6-bisphosphate (R00756, EC 2.7.1.11). Catalysed by 6-phosphofructokinase 1: EGX94_06655; 6-phosphofructokinase 2: EGX94_05050; ATP-dependent phosphofructokinase / diphosphate-dependent phosphofructokinase: EGX94_11460.
(Z)-But-2-ene-1,2,3-tricarboxylate <=> (2S,3R)-3-Hydroxybutane-1,2,3-tricarboxylate. (2S,3R)-3-Hydroxybutane-1,2,3-tricarboxylate <=> (Z)-But-2-ene-1,2,3-tricarboxylate + H2O (R04425, EC 4.2.1.99). Catalysed by aconitate hydratase A / 2-methylisocitrate dehydratase: acnA.
Nitric oxide <=> Nitrous oxide. 2 Nitric oxide + 2 Ferrocytochrome c + 2 H+ <=> Nitrous oxide + 2 Ferricytochrome c + H2O (R00294, EC 1.7.2.5). Catalysed by nitric oxide reductase subunit B: EGX94_00465.
Glycolate <=> Glyoxylate. Glycolate + NAD+ <=> Glyoxylate + NADH + H+ (R00717, EC 1.1.1.26). Catalysed by glyoxylate reductase: EGX94_03325.
Succinate <=> Succinyl-CoA. Succinyl-CoA + Acetate <=> Acetyl-CoA + Succinate (R10343, EC 2.8.3.18). Catalysed by succinyl-CoA:acetate CoA-transferase: EGX94_05300.
Pyruvate <=> Phosphoenolpyruvate. ATP + Pyruvate <=> ADP + Phosphoenolpyruvate (R00200, EC 2.7.1.40). Catalysed by pyruvate kinase: pyk (EGX94_09905).
Pyruvate <=> Acetyl-CoA. Pyruvate + CoA + NAD+ <=> Acetyl-CoA + CO2 + NADH + H+ (R00209, EC 1.2.1.104). Catalysed by pyruvate dehydrogenase E1 component: aceE (EGX94_00765); dihydrolipoyl dehydrogenase: lpdA (EGX94_00055); pyruvate dehydrogenase E2 component (dihydrolipoyllysine-residue acetyltransferase): sucB (EGX94_02860).
Pyruvate <=> Acetyl-CoA. Acetyl-CoA + Formate <=> CoA + Pyruvate (R00212, EC 2.3.1.54). Catalysed by formate C-acetyltransferase: EGX94_08990.
2-Oxoglutarate <=> Succinyl-CoA. 2-Oxoglutarate + CoA + NAD+ <=> Succinyl-CoA + CO2 + NADH + H+ (R08549, EC 1.2.1.105). Catalysed by dihydrolipoyl dehydrogenase: lpdA.
L-Glutamate <=> L-Glutamyl-tRNA(Glu). tRNA(Glu) + L-Glutamate + ATP <=> L-Glutamyl-tRNA(Glu) + Diphosphate + AMP (R05578, EC 6.1.1.17). Catalysed by glutamyl-tRNA synthetase: EGX94_01790, EGX94_09635.
L-Glutamyl-tRNA(Glu) <=> (S)-4-Amino-5-oxopentanoate. L-Glutamyl-tRNA(Glu) + NADPH + H+ <=> (S)-4-Amino-5-oxopentanoate + tRNA(Glu) + NADP+ (R04109, EC 1.2.1.70). Catalysed by glutamyl-tRNA reductase: EGX94_04770.
(S)-4-Amino-5-oxopentanoate <=> 5-Aminolevulinate. 5-Aminolevulinate <=> (S)-4-Amino-5-oxopentanoate (R02272, EC 5.4.3.8). Catalysed by glutamate-1-semialdehyde 2,1-aminomutase: EGX94_04735.
5-Aminolevulinate <=> Porphobilinogen. 2 5-Aminolevulinate <=> Porphobilinogen + 2 H2O (R00036, EC 4.2.1.24). Catalysed by porphobilinogen synthase: hemB (EGX94_04740).
Porphobilinogen <=> Hydroxymethylbilane. 4 Porphobilinogen + H2O <=> Hydroxymethylbilane + 4 Ammonia (R00084, EC 2.5.1.61). Catalysed by hydroxymethylbilane synthase: EGX94_04765.
Hydroxymethylbilane <=> Uroporphyrinogen III. Hydroxymethylbilane <=> Uroporphyrinogen III + H2O (R03165, EC 4.2.1.75). Catalysed by uroporphyrinogen-III synthase: EGX94_06725; uroporphyrinogen III methyltransferase / synthase: EGX94_08495.
Uroporphyrinogen III <=> Precorrin 2. 2 S-Adenosyl-L-methionine + Uroporphyrinogen III <=> 2 S-Adenosyl-L-homocysteine + Precorrin 2 (R03194, EC 2.1.1.107). Catalysed by uroporphyrin-III C-methyltransferase: cobA (EGX94_05140); uroporphyrinogen III methyltransferase / synthase: EGX94_08495.
3-Phospho-D-glycerate <=> 3-Phosphonooxypyruvate. 3-Phospho-D-glycerate + NAD+ <=> 3-Phosphonooxypyruvate + NADH + H+ (R01513, EC 1.1.1.95). Catalysed by D-3-phosphoglycerate dehydrogenase / 2-oxoglutarate reductase: EGX94_00385.
D-Fructose 6-phosphate <=> D-Fructose 1,6-bisphosphate. Diphosphate + D-Fructose 6-phosphate <=> Orthophosphate + D-Fructose 1,6-bisphosphate (R00764, EC 2.7.1.90). Catalysed by diphosphate-dependent phosphofructokinase: EGX94_12200; ATP-dependent phosphofructokinase / diphosphate-dependent phosphofructokinase: EGX94_11460.
D-Ribose 5-phosphate <=> 5-Phospho-alpha-D-ribose 1-diphosphate. ATP + D-Ribose 5-phosphate <=> AMP + 5-Phospho-alpha-D-ribose 1-diphosphate (R01049, EC 2.7.6.1). Catalysed by ribose-phosphate pyrophosphokinase: EGX94_03815, EGX94_06855.
L-Serine <=> O-Acetyl-L-serine. L-Serine + Acetyl-CoA <=> O-Acetyl-L-serine + CoA (R00586, EC 2.3.1.30). Catalysed by serine O-acetyltransferase: cysE (EGX94_06020).
Hydrogen sulfide + O-Acetyl-L-serine <=> Acetate + L-Cysteine. O-Acetyl-L-serine + Hydrogen sulfide <=> L-Cysteine + Acetate (R00897, EC 2.5.1.47). Catalysed by cysteine synthase: cysK (EGX94_02420), cysK (EGX94_03410).
L-Serine <=> 5,10-Methylenetetrahydromethanopterin. L-Serine + 5,6,7,8-Tetrahydromethanopterin <=> 5,10-Methylenetetrahydromethanopterin + Glycine + H2O (R09099, EC 2.1.2.1). Catalysed by glycine hydroxymethyltransferase: EGX94_04545.
2-Phospho-D-glycerate <=> 3-Phospho-D-glycerate (R01518, EC 5.4.2.11). Catalysed by 2,3-bisphosphoglycerate-dependent phosphoglycerate mutase: EGX94_00065, EGX94_04670, EGX94_06450.
alpha-D-Glucose 6-phosphate <=> beta-D-Fructose 6-phosphate (R02740, EC 5.3.1.9). Catalysed by glucose-6-phosphate isomerase: EGX94_07735.
Maleylpyruvate <=> 3-Fumarylpyruvate (R03868, EC 5.2.1.4). Catalysed by maleylpyruvate isomerase: EGX94_09985.
L-Aspartate 4-semialdehyde <=> (2S,4S)-4-Hydroxy-2,3,4,5-tetrahydrodipicolinate. L-Aspartate 4-semialdehyde + Pyruvate <=> (2S,4S)-4-Hydroxy-2,3,4,5-tetrahydrodipicolinate + H2O (R10147, EC 4.3.3.7). Catalysed by 4-hydroxy-tetrahydrodipicolinate synthase: dapA (EGX94_03225), EGX94_05480, dapA (EGX94_12150).
Ammonia <=> L-Glutamine. ATP + L-Glutamate + Ammonia <=> ADP + Orthophosphate + L-Glutamine (R00253, EC 6.3.1.2). Catalysed by glutamine synthetase: glnA (EGX94_03075), glnA (EGX94_03150).
O-Succinyl-L-homoserine + Hydrogen sulfide <=> L-Homocysteine + Succinate (R01288, EC 2.5.1.48). Catalysed by cystathionine gamma-synthase: metB (EGX94_04400).
Thiosulfate <=> Sulfite. Thiosulfate + Cyanide ion <=> Sulfite + Thiocyanate (R01931, EC 2.8.1.1). Catalysed by thiosulfate/3-mercaptopyruvate sulfurtransferase: EGX94_05040.
D-Glucose 1-phosphate <=> UDP-glucose. UTP + D-Glucose 1-phosphate <=> Diphosphate + UDP-glucose (R00289, EC 2.7.7.9). Catalysed by UTP--glucose-1-phosphate uridylyltransferase: EGX94_04150, EGX94_08290.
UDP-glucose <=> UDP-glucuronate. UDP-glucose + H2O + 2 NAD+ <=> UDP-glucuronate + 2 NADH + 2 H+ (R00286, EC 1.1.1.22). Catalysed by UDPglucose 6-dehydrogenase: EGX94_01675, EGX94_05655.
O-Phospho-L-serine <=> L-Serine. O-Phospho-L-serine + H2O <=> L-Serine + Orthophosphate (R00582, EC 3.1.3.3). Catalysed by phosphoserine / homoserine phosphotransferase: thrH (EGX94_00310).
D-Fructose 1-phosphate <=> Glycerone phosphate. D-Fructose 1-phosphate <=> Glycerone phosphate + D-Glyceraldehyde (R02568, EC 4.1.2.13). Catalysed by fructose-bisphosphate aldolase, class I: EGX94_06395; fructose-bisphosphate aldolase, class II: EGX94_04620, EGX94_04900, EGX94_05430.
alpha-D-Glucose <=> beta-D-Glucose (R01602, EC 5.1.3.3). Catalysed by aldose 1-epimerase: EGX94_08285.
beta-D-Glucose <=> beta-D-Glucose 6-phosphate. Polyphosphate + beta-D-Glucose <=> Polyphosphate + beta-D-Glucose 6-phosphate (R02187, EC 2.7.1.63). Catalysed by polyphosphate glucokinase: EGX94_05465.
alpha-D-Glucose <=> alpha-D-Glucose 6-phosphate. Polyphosphate + alpha-D-Glucose <=> Polyphosphate + alpha-D-Glucose 6-phosphate (R02189, EC 2.7.1.63). Catalysed by polyphosphate glucokinase: EGX94_05465.
D-Glucose 1-phosphate <=> alpha-D-Glucose 6-phosphate (R00959, EC 5.4.2.2). Catalysed by phosphoglucomutase: EGX94_00165.
myo-Inositol <=> 2,4,6/3,5-Pentahydroxycyclohexanone. myo-Inositol + NAD+ <=> 2,4,6/3,5-Pentahydroxycyclohexanone + NADH + H+ (R01183, EC 1.1.1.18). Catalysed by myo-inositol 2-dehydrogenase / D-chiro-inositol 1-dehydrogenase: iolG (EGX94_12320), EGX94_12470.
2,4,6/3,5-Pentahydroxycyclohexanone <=> 3D-3,5/4-Trihydroxycyclohexane-1,2-dione. 2,4,6/3,5-Pentahydroxycyclohexanone <=> 3D-3,5/4-Trihydroxycyclohexane-1,2-dione + H2O (R02782, EC 4.2.1.44). Catalysed by inosose dehydratase: iolE (EGX94_12255), EGX94_12475.
3D-3,5/4-Trihydroxycyclohexane-1,2-dione <=> 5-Deoxy-D-glucuronate. 3D-3,5/4-Trihydroxycyclohexane-1,2-dione + H2O <=> 5-Deoxy-D-glucuronate (R08603, EC 3.7.1.22). Catalysed by 3D-(3,5/4)-trihydroxycyclohexane-1,2-dione acylhydrolase (decyclizing): iolD (EGX94_12435).
5-Deoxy-D-glucuronate <=> 2-Deoxy-5-keto-D-gluconic acid (R08503, EC 5.3.1.30). Catalysed by 5-deoxy-glucuronate isomerase: iolB (EGX94_12440).
2-Deoxy-5-keto-D-gluconic acid <=> 2-Deoxy-5-keto-D-gluconic acid 6-phosphate. 2-Deoxy-5-keto-D-gluconic acid + ATP <=> 2-Deoxy-5-keto-D-gluconic acid 6-phosphate + ADP (R05661, EC 2.7.1.92). Catalysed by 5-dehydro-2-deoxygluconokinase: iolC (EGX94_12450).
Benzoyl phosphate <=> Benzoate. Benzoyl phosphate + H2O <=> Benzoate + Orthophosphate (R01421, EC 3.6.1.7). Catalysed by acylphosphatase: EGX94_06040.
D-Glucuronate <=> D-Fructuronate (R01482, EC 5.3.1.12). Catalysed by glucuronate isomerase: EGX94_11385.
Pyridoxine <=> Pyridoxal. Pyridoxine + NADP+ <=> Pyridoxal + NADPH + H+ (R01708, EC 1.1.1.65). Catalysed by pyridoxine 4-dehydrogenase: EGX94_03545.
L-Homoserine <=> O-Phospho-L-homoserine. ATP + L-Homoserine <=> ADP + O-Phospho-L-homoserine (R01771, EC 2.7.1.39). Catalysed by phosphoserine / homoserine phosphotransferase: thrH.
O-Phospho-L-homoserine <=> L-Threonine. O-Phospho-L-homoserine + H2O <=> L-Threonine + Orthophosphate (R01466, EC 4.2.3.1). Catalysed by threonine synthase: EGX94_03145, EGX94_11455.
L-Homoserine <=> L-Aspartate 4-semialdehyde. L-Homoserine + NAD+ <=> L-Aspartate 4-semialdehyde + NADH + H+ (R01773, EC 1.1.1.3). Catalysed by homoserine dehydrogenase: EGX94_00315.
L-Homoserine <=> L-Aspartate 4-semialdehyde. L-Homoserine + NADP+ <=> L-Aspartate 4-semialdehyde + NADPH + H+ (R01775, EC 1.1.1.3). Catalysed by homoserine dehydrogenase: EGX94_00315.
L-Homoserine <=> O-Succinyl-L-homoserine. Succinyl-CoA + L-Homoserine <=> CoA + O-Succinyl-L-homoserine (R01777, EC 2.3.1.46). Catalysed by homoserine O-acetyltransferase/O-succinyltransferase: EGX94_00015.
L-Rhamnose <=> L-Rhamnulose (R02437, EC 5.3.1.14). Catalysed by L-rhamnose isomerase / sugar isomerase: rhaI (EGX94_03910).
L-Rhamnulose <=> L-Rhamnulose 1-phosphate. ATP + L-Rhamnulose <=> ADP + L-Rhamnulose 1-phosphate (R03014, EC 2.7.1.5). Catalysed by rhamnulokinase: EGX94_03905.
L-Rhamnulose 1-phosphate <=> (S)-Lactaldehyde + Glycerone phosphate. L-Rhamnulose 1-phosphate <=> Glycerone phosphate + (S)-Lactaldehyde (R02263, EC 4.1.2.19). Catalysed by rhamnulose-1-phosphate aldolase: EGX94_03900.
(S)-Lactate <=> Pyruvate. (S)-Lactate + NAD+ <=> Pyruvate + NADH + H+ (R00703, EC 1.1.1.27). Catalysed by L-lactate dehydrogenase: EGX94_05375.
D-Mannonate <=> D-Fructuronate. D-Mannonate + NAD+ <=> D-Fructuronate + NADH + H+ (R02454, EC 1.1.1.57). Catalysed by fructuronate reductase: EGX94_01850.
N-Succinyl-LL-2,6-diaminoheptanedioate <=> LL-2,6-Diaminoheptanedioate. N-Succinyl-LL-2,6-diaminoheptanedioate + H2O <=> Succinate + LL-2,6-Diaminoheptanedioate (R02734, EC 3.5.1.18). Catalysed by succinyl-diaminopimelate desuccinylase: EGX94_03265.
LL-2,6-Diaminoheptanedioate <=> meso-2,6-Diaminoheptanedioate (R02735, EC 5.1.1.7). Catalysed by diaminopimelate epimerase: EGX94_11005.
meso-2,6-Diaminoheptanedioate <=> L-Lysine. meso-2,6-Diaminoheptanedioate <=> L-Lysine + CO2 (R00451, EC 4.1.1.20). Catalysed by diaminopimelate decarboxylase: lysA (EGX94_00320).
L-Fuculose 1-phosphate <=> (S)-Lactaldehyde + Glycerone phosphate. L-Fuculose 1-phosphate <=> Glycerone phosphate + (S)-Lactaldehyde (R02262, EC 4.1.2.17). Catalysed by L-fuculose-phosphate aldolase: EGX94_04460.
D-Fructose <=> D-Fructose 1-phosphate. Protein N(pi)-phospho-L-histidine + D-Fructose <=> Protein histidine + D-Fructose 1-phosphate (R03232, EC 2.7.1.202). Catalysed by fructose PTS system EIIBC or EIIC component: EGX94_05045.
2-Carboxy-2,5-dihydro-5-oxofuran-2-acetate <=> 3-Carboxy-cis,cis-muconate (R03307, EC 5.5.1.2). Catalysed by 3-carboxy-cis,cis-muconate cycloisomerase: EGX94_11865.
2-Carboxy-2,5-dihydro-5-oxofuran-2-acetate <=> 2-Oxo-2,3-dihydrofuran-5-acetate. 2-Carboxy-2,5-dihydro-5-oxofuran-2-acetate <=> 2-Oxo-2,3-dihydrofuran-5-acetate + CO2 (R03470, EC 4.1.1.44). Catalysed by 4-carboxymuconolactone decarboxylase: EGX94_02315.
D-Allose 6-phosphate <=> D-Allulose 6-phosphate (R09030, EC 5.3.1.6). Catalysed by ribose 5-phosphate isomerase B: EGX94_08870.
O-Phospho-L-serine <=> 3-Phosphonooxypyruvate. O-Phospho-L-serine + 2-Oxoglutarate <=> 3-Phosphonooxypyruvate + L-Glutamate (R04173, EC 2.6.1.52). Catalysed by phosphoserine aminotransferase: EGX94_04170.
2,3,4,5-Tetrahydrodipicolinate <=> (2S,4S)-4-Hydroxy-2,3,4,5-tetrahydrodipicolinate. 2,3,4,5-Tetrahydrodipicolinate + NAD+ + H2O <=> (2S,4S)-4-Hydroxy-2,3,4,5-tetrahydrodipicolinate + NADH + H+ (R04198, EC 1.17.1.8). Catalysed by 4-hydroxy-tetrahydrodipicolinate reductase: EGX94_10485.
2,3,4,5-Tetrahydrodipicolinate <=> (2S,4S)-4-Hydroxy-2,3,4,5-tetrahydrodipicolinate. 2,3,4,5-Tetrahydrodipicolinate + NADP+ + H2O <=> (2S,4S)-4-Hydroxy-2,3,4,5-tetrahydrodipicolinate + NADPH + H+ (R04199, EC 1.17.1.8). Catalysed by 4-hydroxy-tetrahydrodipicolinate reductase: EGX94_10485.
2,3,4,5-Tetrahydrodipicolinate <=> N-Succinyl-2-L-amino-6-oxoheptanedioate. Succinyl-CoA + 2,3,4,5-Tetrahydrodipicolinate + H2O <=> CoA + N-Succinyl-2-L-amino-6-oxoheptanedioate (R04365, EC 2.3.1.117). Catalysed by 2,3,4,5-tetrahydropyridine-2,6-dicarboxylate N-succinyltransferase: dapD (EGX94_03270).
N-Succinyl-LL-2,6-diaminoheptanedioate <=> N-Succinyl-2-L-amino-6-oxoheptanedioate. N-Succinyl-LL-2,6-diaminoheptanedioate + 2-Oxoglutarate <=> N-Succinyl-2-L-amino-6-oxoheptanedioate + L-Glutamate (R04475, EC 2.6.1.17). Catalysed by acetylornithine/N-succinyldiaminopimelate aminotransferase: EGX94_01980.
D-Mannonate <=> 2-Dehydro-3-deoxy-D-gluconate. D-Mannonate <=> 2-Dehydro-3-deoxy-D-gluconate + H2O (R05606, EC 4.2.1.8). Catalysed by mannonate dehydratase: EGX94_07410, EGX94_07780.
1D-chiro-Inositol <=> 1-Keto-D-chiro-inositol. 1D-chiro-Inositol + NAD+ <=> 1-Keto-D-chiro-inositol + NADH + H+ (R09951, EC 1.1.1.369). Catalysed by myo-inositol 2-dehydrogenase / D-chiro-inositol 1-dehydrogenase: iolG, EGX94_12470.
Methanesulfonic acid <=> Sulfite. Methanesulfonic acid + Reduced FMN + Oxygen <=> FMN + Sulfite + H2O + Formaldehyde (R10206, EC 1.14.14.34, 1.14.14.5). Catalysed by FMN reductase: EGX94_10215.

[Other genes on the map]
EGX94_04010: CoA transferase [K01796; EC 5.1.99.4]

[Modules complete in this genome]
Pentose phosphate pathway (Pentose phosphate cycle) (M00004)
Pentose phosphate pathway, oxidative phase, glucose-6P => ribulose-5P (M00006)
Pentose phosphate pathway, non-oxidative phase, fructose-6P => ribose-5P (M00007)
Dissimilatory nitrate reduction, nitrate => ammonia (M00530)
Phosphate acetyltransferase-acetate kinase pathway, acetyl-CoA => acetate (M00579)

[Related pathways]
Glycolysis / Gluconeogenesis; Citrate cycle (TCA cycle); Pentose phosphate pathway; Fructose and mannose metabolism; Ascorbate and aldarate metabolism; Purine metabolism; Glycine, serine and threonine metabolism; Lysine biosynthesis; Lysine degradation; Tyrosine metabolism; Phenylalanine metabolism; Benzoate degradation; Inositol phosphate metabolism; Pyruvate metabolism; Glyoxylate and dicarboxylate metabolism; Methane metabolism; Carbon fixation by Calvin cycle; Other carbon fixation pathways; Vitamin B6 metabolism; Nicotinate and nicotinamide metabolism; Nitrogen metabolism; Sulfur metabolism
